Pathway: Microbial metabolism in diverse environments - Marivirga harenae (part 2 of 2)
KEGG pathway mhaa01120
Organism: Marivirga harenae (Prokaryotes > Bacteria > Bacteroidota > Marivirga)
The steps and any description are KEGG's general ones. This genome's genes are matched to them by orthology.

Further reactions:
* Fumarate + Acetoacetate <=> 4-Fumarylacetoacetate. Acetoacetate + Fumarate <=> 4-Fumarylacetoacetate + H2O (R01364, EC 3.7.1.2). Catalysed by fumarylacetoacetase: fahA (Q3Y49_16955).
* (S)-Malate <=> Glyoxylate. (S)-Malate + CoA <=> Acetyl-CoA + H2O + Glyoxylate (R00472, EC 2.3.3.9). Catalysed by malate synthase: aceB (Q3Y49_00335).
* Pyruvate <=> Phosphoenolpyruvate. ATP + Pyruvate <=> ADP + Phosphoenolpyruvate (R00200, EC 2.7.1.40). Catalysed by pyruvate kinase: pyk (Q3Y49_11525).
* Pyruvate <=> Acetyl-CoA. Pyruvate + CoA + NAD+ <=> Acetyl-CoA + CO2 + NADH + H+ (R00209, EC 1.2.1.104). Catalysed by pyruvate dehydrogenase E1 component subunit alpha: pdhA (Q3Y49_04450); pyruvate dehydrogenase E1 component subunit beta: Q3Y49_16360; dihydrolipoyl dehydrogenase: lpdA (Q3Y49_03215), lpdA (Q3Y49_09610), Q3Y49_13525; pyruvate dehydrogenase E2 component (dihydrolipoyllysine-residue acetyltransferase): Q3Y49_16070.
* Succinate semialdehyde <=> Succinate. Succinate semialdehyde + NAD+ + H2O <=> Succinate + NADH + H+ (R00713, EC 1.2.1.16). Catalysed by succinate-semialdehyde dehydrogenase / glutarate-semialdehyde dehydrogenase: Q3Y49_13815.
* Succinate semialdehyde <=> Succinate. Succinate semialdehyde + NADP+ + H2O <=> Succinate + NADPH + H+ (R00714, EC 1.2.1.16, 1.2.1.79). Catalysed by succinate-semialdehyde dehydrogenase / glutarate-semialdehyde dehydrogenase: Q3Y49_13815.
* (S)-3-Hydroxybutanoyl-CoA <=> Acetoacetyl-CoA. (S)-3-Hydroxybutanoyl-CoA + NADP+ <=> Acetoacetyl-CoA + NADPH + H+ (R01976, EC 1.1.1.157). Catalysed by 3-hydroxybutyryl-CoA dehydrogenase: Q3Y49_05005, Q3Y49_05570, Q3Y49_13450.
* L-Glutamate <=> L-Glutamine. 2 L-Glutamate + NADP+ <=> L-Glutamine + 2-Oxoglutarate + NADPH + H+ (R00114, EC 1.4.1.13). Catalysed by glutamate synthase (NADPH) large chain: gltB; glutamate synthase (NADPH) small chain: Q3Y49_06315.
* L-Glutamate <=> 2-Oxoglutarate. L-Glutamate + NAD+ + H2O <=> 2-Oxoglutarate + Ammonia + NADH + H+ (R00243, EC 1.4.1.3). Catalysed by glutamate dehydrogenase (NAD(P)+): Q3Y49_04635, Q3Y49_05000.
* 2-Oxoglutarate <=> Succinyl-CoA. 2-Oxoglutarate + CoA + NAD+ <=> Succinyl-CoA + CO2 + NADH + H+ (R08549, EC 1.2.1.105). Catalysed by 2-oxoglutarate dehydrogenase E1 component: Q3Y49_03200; dihydrolipoyl dehydrogenase: lpdA, Q3Y49_13525; 2-oxoglutarate dehydrogenase E2 component (dihydrolipoamide succinyltransferase): odhB (Q3Y49_03205), Q3Y49_13940.
* L-Glutamate <=> L-Glutamyl-tRNA(Glu). tRNA(Glu) + L-Glutamate + ATP <=> L-Glutamyl-tRNA(Glu) + Diphosphate + AMP (R05578, EC 6.1.1.17). Catalysed by glutamyl-tRNA synthetase: gltX (Q3Y49_04910).
* L-Glutamyl-tRNA(Glu) <=> (S)-4-Amino-5-oxopentanoate. L-Glutamyl-tRNA(Glu) + NADPH + H+ <=> (S)-4-Amino-5-oxopentanoate + tRNA(Glu) + NADP+ (R04109, EC 1.2.1.70). Catalysed by glutamyl-tRNA reductase: hemA (Q3Y49_02590).
* (S)-4-Amino-5-oxopentanoate <=> 5-Aminolevulinate. 5-Aminolevulinate <=> (S)-4-Amino-5-oxopentanoate (R02272, EC 5.4.3.8). Catalysed by glutamate-1-semialdehyde 2,1-aminomutase: hemL (Q3Y49_00380).
* 5-Aminolevulinate <=> Porphobilinogen. 2 5-Aminolevulinate <=> Porphobilinogen + 2 H2O (R00036, EC 4.2.1.24). Catalysed by porphobilinogen synthase: hemB (Q3Y49_01645).
* Porphobilinogen <=> Hydroxymethylbilane. 4 Porphobilinogen + H2O <=> Hydroxymethylbilane + 4 Ammonia (R00084, EC 2.5.1.61). Catalysed by hydroxymethylbilane synthase: hemC (Q3Y49_04625).
* Hydroxymethylbilane <=> Uroporphyrinogen III. Hydroxymethylbilane <=> Uroporphyrinogen III + H2O (R03165, EC 4.2.1.75). Catalysed by uroporphyrinogen-III synthase: Q3Y49_06495.
* Isocitrate <=> Glyoxylate. Isocitrate <=> Succinate + Glyoxylate (R00479, EC 4.1.3.1). Catalysed by isocitrate/methylisocitrate lyase: aceA (Q3Y49_00340).
* 3-Phospho-D-glycerate <=> 3-Phosphonooxypyruvate. 3-Phospho-D-glycerate + NAD+ <=> 3-Phosphonooxypyruvate + NADH + H+ (R01513, EC 1.1.1.95). Catalysed by D-3-phosphoglycerate dehydrogenase / 2-oxoglutarate reductase: Q3Y49_10610, serA (Q3Y49_13145).
* Glycerone phosphate <=> Methylglyoxal. Glycerone phosphate <=> Methylglyoxal + Orthophosphate (R01016, EC 4.2.3.3). Catalysed by methylglyoxal synthase: Q3Y49_12945.
* D-Ribose 5-phosphate <=> 5-Phospho-alpha-D-ribose 1-diphosphate. ATP + D-Ribose 5-phosphate <=> AMP + 5-Phospho-alpha-D-ribose 1-diphosphate (R01049, EC 2.7.6.1). Catalysed by ribose-phosphate pyrophosphokinase: Q3Y49_14105.
* L-Serine <=> O-Acetyl-L-serine. L-Serine + Acetyl-CoA <=> O-Acetyl-L-serine + CoA (R00586, EC 2.3.1.30). Catalysed by serine O-acetyltransferase: epsC (Q3Y49_17460).
* L-Serine <=> 5,10-Methylenetetrahydromethanopterin. L-Serine + 5,6,7,8-Tetrahydromethanopterin <=> 5,10-Methylenetetrahydromethanopterin + Glycine + H2O (R09099, EC 2.1.2.1). Catalysed by glycine hydroxymethyltransferase: glyA.
* 2-Phospho-D-glycerate <=> 3-Phospho-D-glycerate (R01518, EC 5.4.2.12). Catalysed by 2,3-bisphosphoglycerate-independent phosphoglycerate mutase: gpmI (Q3Y49_05365).
* alpha-D-Glucose 6-phosphate <=> beta-D-Fructose 6-phosphate (R02740, EC 5.3.1.9). Catalysed by glucose-6-phosphate isomerase: pgi; glucose/mannose-6-phosphate isomerase: Q3Y49_12820.
* Homogentisate <=> 4-Maleylacetoacetate. Homogentisate + Oxygen <=> 4-Maleylacetoacetate (R02519, EC 1.13.11.5). Catalysed by homogentisate 1,2-dioxygenase: Q3Y49_12195.
* 2,3-Dihydroxytoluene <=> 2-Hydroxy-6-keto-2,4-heptadienoate. 2,3-Dihydroxytoluene + Oxygen <=> 2-Hydroxy-6-keto-2,4-heptadienoate (R04089, EC 1.13.11.2). Catalysed by catechol 2,3-dioxygenase: Q3Y49_08225.
* Methylamine <=> N-Methyl-L-glutamate. Methylamine + L-Glutamate <=> Ammonia + N-Methyl-L-glutamate (R01586, EC 2.1.1.21). Catalysed by methylamine---glutamate N-methyltransferase subunit C: Q3Y49_05215.
* L-Aspartate 4-semialdehyde <=> (2S,4S)-4-Hydroxy-2,3,4,5-tetrahydrodipicolinate. L-Aspartate 4-semialdehyde + Pyruvate <=> (2S,4S)-4-Hydroxy-2,3,4,5-tetrahydrodipicolinate + H2O (R10147, EC 4.3.3.7). Catalysed by 4-hydroxy-tetrahydrodipicolinate synthase: dapA (Q3Y49_12700).
* 3-Hydroxypimeloyl-CoA <=> 3-Oxopimeloyl-CoA. 3-Hydroxypimeloyl-CoA + NAD+ <=> 3-Oxopimeloyl-CoA + NADH + H+ (R05305, EC 1.1.1.35). Catalysed by 3-hydroxyacyl-CoA dehydrogenase: Q3Y49_02320.
* 3-Oxopimeloyl-CoA <=> Glutaryl-CoA. 3-Oxopimeloyl-CoA + CoA <=> Glutaryl-CoA + Acetyl-CoA (R05586, EC 2.3.1.16). Catalysed by acetyl-CoA acyltransferase: Q3Y49_02310.
* Ammonia <=> L-Glutamine. ATP + L-Glutamate + Ammonia <=> ADP + Orthophosphate + L-Glutamine (R00253, EC 6.3.1.2). Catalysed by glutamine synthetase: Q3Y49_17370.
* Acrylic acid <=> Acrylamide. Acrylic acid + Ammonia <=> Acrylamide + H2O (R05551, EC 3.5.1.4). Catalysed by amidase: Q3Y49_12635.
* 3'-Phosphoadenylyl sulfate <=> Adenylyl sulfate. 3'-Phosphoadenylyl sulfate + H2O <=> Adenylyl sulfate + Orthophosphate (R00508, EC 3.1.3.7). Catalysed by 3'(2'), 5'-bisphosphate nucleotidase: cysQ (Q3Y49_04805); bifunctional oligoribonuclease and PAP phosphatase NrnA: Q3Y49_06345.
* O-Succinyl-L-homoserine + Hydrogen sulfide <=> L-Homocysteine + Succinate (R01288, EC 2.5.1.-). Catalysed by O-succinylhomoserine sulfhydrylase: Q3Y49_02415.
* Hydrogen sulfide <=> Polysulfide. n Hydrogen sulfide + n Quinone <=> Polysulfide + n Hydroquinone (R10152, EC 1.8.5.4). Catalysed by sulfide:quinone oxidoreductase: Q3Y49_14465.
* Thiosulfate <=> Sulfite. Thiosulfate + Cyanide ion <=> Sulfite + Thiocyanate (R01931, EC 2.8.1.1). Catalysed by thiosulfate/3-mercaptopyruvate sulfurtransferase: Q3Y49_01110; thiosulfate sulfurtransferase: Q3Y49_18085, Q3Y49_18090.
* UDP-glucose <=> UDP-glucuronate. UDP-glucose + H2O + 2 NAD+ <=> UDP-glucuronate + 2 NADH + 2 H+ (R00286, EC 1.1.1.22). Catalysed by UDPglucose 6-dehydrogenase: Q3Y49_10940.
* Ethanol <=> Acetaldehyde. Ethanol + NADP+ <=> Acetaldehyde + NADPH + H+ (R00746, EC 1.1.1.2). Catalysed by alcohol dehydrogenase (NADP+): Q3Y49_00175.
* Ethanol <=> Acetaldehyde. Ethanol + NAD+ <=> Acetaldehyde + NADH + H+ (R00754, EC 1.1.1.1). Catalysed by alcohol dehydrogenase: Q3Y49_14300.
* D-Fructose 1-phosphate <=> Glycerone phosphate. D-Fructose 1-phosphate <=> Glycerone phosphate + D-Glyceraldehyde (R02568, EC 4.1.2.13). Catalysed by fructose-bisphosphate aldolase, class II: fbaA.
* D-Glucose 1-phosphate <=> alpha-D-Glucose. D-Glucose 1-phosphate + H2O <=> alpha-D-Glucose + Orthophosphate (R00947, EC 3.1.3.10). Catalysed by glucose-1-phosphatase: Q3Y49_11100.
* D-Glucono-1,5-lactone <=> D-Gluconic acid. D-Glucono-1,5-lactone + H2O <=> D-Gluconic acid (R01519, EC 3.1.1.17). Catalysed by gluconolactonase: Q3Y49_05425.
* beta-D-Glucose <=> beta-D-Glucose 6-phosphate. ATP + beta-D-Glucose <=> ADP + beta-D-Glucose 6-phosphate (R01600, EC 2.7.1.2). Catalysed by glucokinase: Q3Y49_08520.
* beta-D-Glucose <=> beta-D-Glucose 6-phosphate. Polyphosphate + beta-D-Glucose <=> Polyphosphate + beta-D-Glucose 6-phosphate (R02187, EC 2.7.1.63). Catalysed by polyphosphate glucokinase: Q3Y49_01730.
* alpha-D-Glucose <=> alpha-D-Glucose 6-phosphate. ATP + alpha-D-Glucose <=> ADP + alpha-D-Glucose 6-phosphate (R01786, EC 2.7.1.2). Catalysed by glucokinase: Q3Y49_08520.
* alpha-D-Glucose <=> alpha-D-Glucose 6-phosphate. Polyphosphate + alpha-D-Glucose <=> Polyphosphate + alpha-D-Glucose 6-phosphate (R02189, EC 2.7.1.63). Catalysed by polyphosphate glucokinase: Q3Y49_01730.
* D-Glucose 1-phosphate <=> alpha-D-Glucose 6-phosphate (R00959, EC 5.4.2.2). Catalysed by phosphoglucomutase: Q3Y49_16175.
* Pyridoxamine <=> Pyridoxal. Pyridoxamine + H2O + Oxygen <=> Pyridoxal + Ammonia + Hydrogen peroxide (R01710, EC 1.4.3.5). Catalysed by pyridoxamine 5'-phosphate oxidase: pdxH (Q3Y49_15085), Q3Y49_15135.
* Pyridoxine <=> Pyridoxal. Pyridoxine + Oxygen <=> Pyridoxal + Hydrogen peroxide (R01711, EC 1.4.3.5). Catalysed by pyridoxamine 5'-phosphate oxidase: pdxH, Q3Y49_15135.
* L-Homoserine <=> O-Phospho-L-homoserine. ATP + L-Homoserine <=> ADP + O-Phospho-L-homoserine (R01771, EC 2.7.1.39). Catalysed by homoserine kinase: Q3Y49_02690.
* O-Phospho-L-homoserine <=> L-Threonine. O-Phospho-L-homoserine + H2O <=> L-Threonine + Orthophosphate (R01466, EC 4.2.3.1). Catalysed by threonine synthase: thrC (Q3Y49_02685).
* L-Threonine <=> Glycine. L-Threonine <=> Glycine + Acetaldehyde (R00751, EC 4.1.2.48). Catalysed by threonine aldolase: Q3Y49_07445.
* L-Homoserine <=> L-Aspartate 4-semialdehyde. L-Homoserine + NAD+ <=> L-Aspartate 4-semialdehyde + NADH + H+ (R01773, EC 1.1.1.3). Catalysed by homoserine dehydrogenase: Q3Y49_17890; bifunctional aspartokinase / homoserine dehydrogenase 1: thrA.
* L-Homoserine <=> L-Aspartate 4-semialdehyde. L-Homoserine + NADP+ <=> L-Aspartate 4-semialdehyde + NADPH + H+ (R01775, EC 1.1.1.3). Catalysed by homoserine dehydrogenase: Q3Y49_17890; bifunctional aspartokinase / homoserine dehydrogenase 1: thrA.
* L-Homoserine <=> O-Succinyl-L-homoserine. Succinyl-CoA + L-Homoserine <=> CoA + O-Succinyl-L-homoserine (R01777, EC 2.3.1.46). Catalysed by homoserine O-acetyltransferase/O-succinyltransferase: metX (Q3Y49_17885).
* epsilon-Caprolactone <=> 6-Hydroxyhexanoic acid. epsilon-Caprolactone + H2O <=> 6-Hydroxyhexanoic acid (R03751, EC 3.1.1.17). Catalysed by gluconolactonase: Q3Y49_05425.
* 6-Hydroxyhexanoic acid <=> Adipate semialdehyde. 6-Hydroxyhexanoic acid + NADP+ <=> Adipate semialdehyde + NADPH + H+ (R05231, EC 1.1.1.2). Catalysed by alcohol dehydrogenase (NADP+): Q3Y49_00175.
* LL-2,6-Diaminoheptanedioate <=> meso-2,6-Diaminoheptanedioate (R02735, EC 5.1.1.7). Catalysed by diaminopimelate epimerase: dapF (Q3Y49_07695).
* meso-2,6-Diaminoheptanedioate <=> L-Lysine. meso-2,6-Diaminoheptanedioate <=> L-Lysine + CO2 (R00451, EC 4.1.1.20). Catalysed by diaminopimelate decarboxylase: lysA (Q3Y49_06870).
* D-Allose 6-phosphate <=> D-Allulose 6-phosphate (R09030, EC 5.3.1.6). Catalysed by ribose 5-phosphate isomerase B: rpiB.
* 3-Hydroxy-3-(4-methylpent-3-en-1-yl)glutaryl-CoA <=> 7-Methyl-3-oxo-6-octenoyl-CoA. 3-Hydroxy-3-(4-methylpent-3-en-1-yl)glutaryl-CoA <=> 7-Methyl-3-oxo-6-octenoyl-CoA + Acetate (R08090, EC 4.1.3.4). Catalysed by hydroxymethylglutaryl-CoA lyase: Q3Y49_16420.
* 7-Methyl-3-oxo-6-octenoyl-CoA <=> 5-Methylhex-4-enoyl-CoA + Acetyl-CoA. 7-Methyl-3-oxo-6-octenoyl-CoA + CoA <=> 5-Methylhex-4-enoyl-CoA + Acetyl-CoA (R08091, EC 2.3.1.16). Catalysed by acetyl-CoA acyltransferase: Q3Y49_02310.
* (2E)-5-Methylhexa-2,4-dienoyl-CoA <=> 3-Hydroxy-5-methylhex-4-enoyl-CoA. (2E)-5-Methylhexa-2,4-dienoyl-CoA + H2O <=> 3-Hydroxy-5-methylhex-4-enoyl-CoA (R08093, EC 4.2.1.17). Catalysed by enoyl-CoA hydratase: Q3Y49_11780.
* 5-Methyl-3-oxo-4-hexenoyl-CoA <=> 3-Methylcrotonyl-CoA. 5-Methyl-3-oxo-4-hexenoyl-CoA + CoA <=> 3-Methylcrotonyl-CoA + Acetyl-CoA (R08095, EC 2.3.1.16). Catalysed by acetyl-CoA acyltransferase: Q3Y49_02310.
* O-Phospho-L-serine <=> 3-Phosphonooxypyruvate. O-Phospho-L-serine + 2-Oxoglutarate <=> 3-Phosphonooxypyruvate + L-Glutamate (R04173, EC 2.6.1.52). Catalysed by phosphoserine aminotransferase: Q3Y49_11785, Q3Y49_17795.
* 2,3,4,5-Tetrahydrodipicolinate <=> (2S,4S)-4-Hydroxy-2,3,4,5-tetrahydrodipicolinate. 2,3,4,5-Tetrahydrodipicolinate + NAD+ + H2O <=> (2S,4S)-4-Hydroxy-2,3,4,5-tetrahydrodipicolinate + NADH + H+ (R04198, EC 1.17.1.8). Catalysed by 4-hydroxy-tetrahydrodipicolinate reductase: dapB (Q3Y49_11930).
* 2,3,4,5-Tetrahydrodipicolinate <=> (2S,4S)-4-Hydroxy-2,3,4,5-tetrahydrodipicolinate. 2,3,4,5-Tetrahydrodipicolinate + NADP+ + H2O <=> (2S,4S)-4-Hydroxy-2,3,4,5-tetrahydrodipicolinate + NADPH + H+ (R04199, EC 1.17.1.8). Catalysed by 4-hydroxy-tetrahydrodipicolinate reductase: dapB.
* Protoanemonin <=> cis-Acetylacrylate. Protoanemonin + H2O <=> cis-Acetylacrylate (R05510, EC 3.1.1.45). Catalysed by carboxymethylenebutenolidase: Q3Y49_14990.
* 2,3,4,5-Tetrahydrodipicolinate <=> N-Succinyl-2-L-amino-6-oxoheptanedioate. Succinyl-CoA + 2,3,4,5-Tetrahydrodipicolinate + H2O <=> CoA + N-Succinyl-2-L-amino-6-oxoheptanedioate (R04365, EC 2.3.1.117). Catalysed by 2,3,4,5-tetrahydropyridine-2,6-dicarboxylate N-succinyltransferase: Q3Y49_15965.
* cis-4-Carboxymethylenebut-2-en-4-olide <=> 2-Maleylacetate. cis-4-Carboxymethylenebut-2-en-4-olide + H2O <=> 2-Maleylacetate (R03893, EC 3.1.1.45). Catalysed by carboxymethylenebutenolidase: Q3Y49_14990.
* 3-Sulfocatechol <=> 2-Hydroxymuconate. 3-Sulfocatechol + Oxygen + H2O <=> 2-Hydroxymuconate + Sulfite (R07795, EC 1.13.11.2). Catalysed by catechol 2,3-dioxygenase: Q3Y49_08225.
* Chloroacetaldehyde <=> Chloroacetic acid. Chloroacetaldehyde + NAD+ + H2O <=> Chloroacetic acid + NADH + H+ (R05286, EC 1.2.1.3). Catalysed by aldehyde dehydrogenase (NAD+): Q3Y49_04555.
* trans-3-Chloro-2-propene-1-ol <=> trans-3-Chloroallyl aldehyde. trans-3-Chloro-2-propene-1-ol + NAD+ <=> trans-3-Chloroallyl aldehyde + NADH + H+ (R05233, EC 1.1.1.1). Catalysed by alcohol dehydrogenase: Q3Y49_14300.
* trans-3-Chloroallyl aldehyde <=> trans-3-Chloroacrylic acid. trans-3-Chloroallyl aldehyde + H2O <=> trans-3-Chloroacrylic acid + 2 H+ (R05237, EC 1.2.1.3). Catalysed by aldehyde dehydrogenase (NAD+): Q3Y49_04555.
* cis-3-Chloro-2-propene-1-ol <=> cis-3-Chloroallyl aldehyde. cis-3-Chloro-2-propene-1-ol + NAD+ <=> cis-3-Chloroallyl aldehyde + NADH + H+ (R05234, EC 1.1.1.1). Catalysed by alcohol dehydrogenase: Q3Y49_14300.
* cis-3-Chloroallyl aldehyde <=> cis-3-Chloroacrylic acid. cis-3-Chloroallyl aldehyde + H2O <=> cis-3-Chloroacrylic acid + 2 H+ (R05238, EC 1.2.1.3). Catalysed by aldehyde dehydrogenase (NAD+): Q3Y49_04555.
* 3-Vinylcatechol <=> 2-Hydroxy-6-oxoocta-2,4,7-trienoate. 3-Vinylcatechol + Oxygen <=> 2-Hydroxy-6-oxoocta-2,4,7-trienoate (R05404, EC 1.13.11.2). Catalysed by catechol 2,3-dioxygenase: Q3Y49_08225.
* Benzoylacetyl-CoA <=> Benzoyl-CoA. Benzoylacetyl-CoA + CoA <=> Benzoyl-CoA + Acetyl-CoA (R05506, EC 2.3.1.16). Catalysed by acetyl-CoA acyltransferase: Q3Y49_02310.
* 4-Chlorocatechol <=> 5-Chloro-2-hydroxymuconic semialdehyde. 4-Chlorocatechol + Oxygen <=> 5-Chloro-2-hydroxymuconic semialdehyde (R05406, EC 1.13.11.2). Catalysed by catechol 2,3-dioxygenase: Q3Y49_08225.
* cis-2-Chloro-4-carboxymethylenebut-2-en-1,4-olide <=> 2-Chloromaleylacetate. cis-2-Chloro-4-carboxymethylenebut-2-en-1,4-olide + H2O <=> 2-Chloromaleylacetate (R05511, EC 3.1.1.45). Catalysed by carboxymethylenebutenolidase: Q3Y49_14990.
* trans-4-Carboxymethylenebut-2-en-4-olide <=> 2-Maleylacetate. trans-4-Carboxymethylenebut-2-en-4-olide + H2O <=> 2-Maleylacetate (R06838, EC 3.1.1.45). Catalysed by carboxymethylenebutenolidase: Q3Y49_14990.
* 2,5-Dichloro-carboxymethylenebut-2-en-4-olide <=> 2,5-Dichloro-4-oxohex-2-enedioate. 2,5-Dichloro-carboxymethylenebut-2-en-4-olide + H2O <=> 2,5-Dichloro-4-oxohex-2-enedioate (R06835, EC 3.1.1.45). Catalysed by carboxymethylenebutenolidase: Q3Y49_14990.
* 1-Hydroxymethylnaphthalene <=> 1-Naphthaldehyde. 1-Hydroxymethylnaphthalene + NAD+ <=> 1-Naphthaldehyde + NADH + H+ (R06917, EC 1.1.1.1). Catalysed by alcohol dehydrogenase: Q3Y49_14300.
* (2-Naphthyl)methanol <=> 2-Naphthaldehyde. (2-Naphthyl)methanol + NAD+ <=> 2-Naphthaldehyde + NADH + H+ (R06927, EC 1.1.1.1). Catalysed by alcohol dehydrogenase: Q3Y49_14300.
* 2-Phenylacetamide <=> Phenylacetic acid. 2-Phenylacetamide + H2O <=> Phenylacetic acid + Ammonia (R02540, EC 3.5.1.4). Catalysed by amidase: Q3Y49_12635.
* Phenylacetonitrile <=> Phenylacetic acid. Phenylacetonitrile + 2 H2O <=> Phenylacetic acid + Ammonia (R07855, EC 3.5.5.1). Catalysed by nitrilase: Q3Y49_18345.
* Benzonitrile <=> Benzoate. Benzonitrile + 2 H2O <=> Benzoate + Ammonia (R05591, EC 3.5.5.1). Catalysed by nitrilase: Q3Y49_18345.
* Benzamide <=> Benzoate. Benzamide + H2O <=> Benzoate + Ammonia (R05590, EC 3.5.1.4). Catalysed by amidase: Q3Y49_12635.
* Trinitrotoluene <=> 4-Hydroxylamino-2,6-dinitrotoluene. Trinitrotoluene + 2 NADPH + 2 H+ <=> 4-Hydroxylamino-2,6-dinitrotoluene + 2 NADP+ + H2O (R08014, EC 1.-.-.-). Catalysed by N-ethylmaleimide reductase: Q3Y49_18465.
* Trinitrotoluene <=> 4-Hydroxylamino-2,6-dinitrotoluene. Trinitrotoluene + 2 NADH + 2 H+ <=> 4-Hydroxylamino-2,6-dinitrotoluene + 2 NAD+ + H2O (R08017, EC 1.-.-.-). Catalysed by N-ethylmaleimide reductase: Q3Y49_18465.
* Trinitrotoluene <=> 2-Hydroxylamino-4,6-dinitrotoluene. Trinitrotoluene + 2 NADH + 2 H+ <=> 2-Hydroxylamino-4,6-dinitrotoluene + 2 NAD+ + H2O (R08042, EC 1.-.-.-). Catalysed by N-ethylmaleimide reductase: Q3Y49_18465.
* 5-Fluoromuconolactone <=> 2-Maleylacetate. 5-Fluoromuconolactone + H2O <=> 2-Maleylacetate + Hydrofluoric acid (R08120, EC 3.1.1.45). Catalysed by carboxymethylenebutenolidase: Q3Y49_14990.
* 4-Fluoromuconolactone <=> 2-Maleylacetate. 4-Fluoromuconolactone + H2O <=> 2-Maleylacetate + Hydrofluoric acid (R08121, EC 3.1.1.45). Catalysed by carboxymethylenebutenolidase: Q3Y49_14990.
* 2,3,5-Trichlorodienelactone <=> 2,3,5-Trichloromaleylacetate. 2,3,5-Trichlorodienelactone + H2O <=> 2,3,5-Trichloromaleylacetate (R09136, EC 3.1.1.45). Catalysed by carboxymethylenebutenolidase: Q3Y49_14990.
* 3-Chloro-2-methyldienelactone <=> 3-Chloro-2-methylmaleylacetate. 3-Chloro-2-methyldienelactone + H2O <=> 3-Chloro-2-methylmaleylacetate (R09220, EC 3.1.1.45). Catalysed by carboxymethylenebutenolidase: Q3Y49_14990.
* 2-Chloro-5-methyl-cis-dienelactone <=> 2-Chloro-5-methylmaleylacetate. 2-Chloro-5-methyl-cis-dienelactone + H2O <=> 2-Chloro-5-methylmaleylacetate (R09222, EC 3.1.1.45). Catalysed by carboxymethylenebutenolidase: Q3Y49_14990.
* 3,24-Dioxocholest-4-en-26-oyl-CoA <=> 3-Oxochol-4-en-24-oyl-CoA. 3,24-Dioxocholest-4-en-26-oyl-CoA + CoA <=> 3-Oxochol-4-en-24-oyl-CoA + Propanoyl-CoA (R13467, EC 2.3.1.16). Catalysed by acetyl-CoA acyltransferase: Q3Y49_02310.
* 3,22-Dioxochol-4-en-24-oyl-CoA <=> 3-Oxopregnene-20-carboxyl-CoA. 3,22-Dioxochol-4-en-24-oyl-CoA + CoA <=> 3-Oxopregnene-20-carboxyl-CoA + Acetyl-CoA (R13471, EC 2.3.1.16). Catalysed by acetyl-CoA acyltransferase: Q3Y49_02310.
* 3-[(3aS,4S,5R,7aS)-5-Hydroxy-7a-methyl-1-oxooctahydro-1H-inden-4-yl]-3-oxopropanoyl-CoA <=> (3aS,4S,5R,7aS)-5-Hydroxy-7a-methyl-1-oxooctahydro-1H-indene-4-carboxyl-CoA + Acetyl-CoA. 3-[(3aS,4S,5R,7aS)-5-Hydroxy-7a-methyl-1-oxooctahydro-1H-inden-4-yl]-3-oxopropanoyl-CoA + CoA <=> (3aS,4S,5R,7aS)-5-Hydroxy-7a-methyl-1-oxooctahydro-1H-indene-4-carboxyl-CoA + Acetyl-CoA (R13479, EC 2.3.1.16). Catalysed by acetyl-CoA acyltransferase: Q3Y49_02310.
* 9-Carboxy-6-methyl-3,7-dioxononanoyl-CoA <=> 7-Carboxy-4-methyl-5-oxoheptanoyl-CoA. 9-Carboxy-6-methyl-3,7-dioxononanoyl-CoA + CoA <=> 7-Carboxy-4-methyl-5-oxoheptanoyl-CoA + Acetyl-CoA (R13483, EC 2.3.1.16). Catalysed by acetyl-CoA acyltransferase: Q3Y49_02310.

Other genes on the map:
* Q3Y49_01325: 2Fe-2S iron-sulfur cluster-binding protein [K04755]
* Q3Y49_05710: 2Fe-2S iron-sulfur cluster-binding protein [K04755]

Modules complete in this genome:
* Pentose phosphate pathway, non-oxidative phase, fructose-6P => ribose-5P (M00007)
* CAM (Crassulacean acid metabolism), dark (M00168)
